Oxidative phosphorylation - Vibrio cholerae O1 El Tor N16961
KEGG pathway vch00190
Organism: Vibrio cholerae O1 El Tor N16961 (Prokaryotes > Bacteria > other Gammaproteobacteria > Vibrio)
Projected from a reference pathway through KEGG orthologs, so not all of it need apply to this organism.
Class: Metabolism > Energy metabolism

## Reactions
Succinate + Quinone => Fumarate + Hydroquinone. Quinone + Succinate <=> Hydroquinone + Fumarate (R02164, EC 1.3.5.1). Catalysed by succinate dehydrogenase flavoprotein subunit: VC_2089; succinate dehydrogenase iron-sulfur subunit: VC_2088; succinate dehydrogenase cytochrome b subunit: VC_2091; succinate dehydrogenase membrane anchor subunit: VC_2090; succinate dehydrogenase flavoprotein subunit: VC_2656; succinate dehydrogenase iron-sulfur subunit: VC_2657; succinate dehydrogenase subunit C: VC_2658; succinate dehydrogenase subunit D: VC_2659.

## Other genes on the map
VC_1890: NADH dehydrogenase [K03885; EC 1.6.5.9]
VC_0573: ubiquinol--cytochrome c reductase, iron-sulfur subunit [K00411; EC 7.1.1.8]
VC_0574: ubiquinol--cytochrome c reductase, cytochrome [K00412]
VC_0575: ubiquinol--cytochrome c reductase, cytochrome c1 [K00413]
VC_1442: cytochrome c oxidase, subunit CcoN [K00404; EC 7.1.1.9]
VC_1441: cytochrome c oxidase, subunit CcoO [K00405]
VC_1440: cytochrome c oxidase, subunit CcoQ [K00407]
VC_1439: cytochrome c oxidase, subunit CcoP [K00406]
VC_1571: quinol oxidase, subunit I [K00425; EC 7.1.1.7]
VC_1844: cytochrome d ubiquinol oxidase, subunit I [K00425; EC 7.1.1.7]
VC_A0872: cytochrome d ubiquinol oxidase, subunit I [K00425; EC 7.1.1.7]
VC_1570: quinol oxidase, subunit II [K00426; EC 7.1.1.7]
VC_1843: cytochrome d ubiquinol oxidase, subunit II [K00426; EC 7.1.1.7]
VC_A0873: cytochrome d ubiquinol oxidase, subunit II [K00426; EC 7.1.1.7]
VC_1842: conserved hypothetical protein [K00424; EC 7.1.1.7]
VC_2766: ATP synthase F1, alpha subunit [K02111; EC 7.1.2.2, 7.2.2.1]
VC_2764: ATP synthase F1, beta subunit [K02112; EC 7.1.2.2, 7.2.2.1]
VC_2765: ATP synthase F1, gamma subunit [K02115]
VC_2767: ATP synthase F1, delta subunit [K02113]
VC_2763: ATP synthase F1, epsilon subunit [K02114]
VC_2770: ATP synthase F0, [K02108]
VC_2768: ATP synthase F0, [K02109]
VC_2769: ATP synthase F0, [K02110]

## Modules complete in this genome
Fumarate reductase, prokaryotes (M00150)
Cytochrome c oxidase, cbb3-type (M00156)
Cytochrome bd ubiquinol oxidase (M00153)
Succinate dehydrogenase, prokaryotes (M00149)
Cytochrome bc1 complex respiratory unit (M00151)
F-type ATPase, prokaryotes and chloroplasts (M00157)
